One subsystem of AGORA2 Campylobacter jejuni subsp jejuni 6399, a genome-scale metabolic model of Campylobacter jejuni subsp jejuni 6399, version 2.01: 24 reactions and 16 genes.

- (R)-2,3-Dihydroxy-3-methylbutanoate → 3-methyl-2-oxobutanoate + Water in the cytosol. dihydroxy-acid dehydratase (2,3-dihydroxy-3-methylbutanoate) (EC 4.2.1.9), encoded by 1111074.3.60.peg.
- 3-Carboxy-3-hydroxy-4-methylpentanoate + Coenzyme A + proton ⇌ 3-methyl-2-oxobutanoate + Acetyl-CoA + Water in the cytosol. 3-methyl-2-oxobutanoate synthase (EC 2.3.3.13, 4.1.3.12), encoded by 1111074.3.82.peg.
- 2-Oxoglutarate + L-valine ⇌ 3-methyl-2-oxobutanoate + L-glutamate in the cytosol. Valine Transaminase (EC 2.6.1.42, 2.6.1.6), encoded by 1111074.3.384_18.peg.
- 2-Oxoglutarate + L-isoleucine ⇌ 3-methyl-2-oxopentanoate + L-glutamate in the cytosol. Isoleucine Transaminase (EC 2.6.1.42), encoded by 1111074.3.384_18.peg.
- 3-methyl-2-oxopentanoate + Coenzyme A + Nicotinamide adenine dinucleotide → 2-methylbutanoyl-CoA(4-) + Carbon dioxide + Nicotinamide adenine dinucleotide - reduced in the cytosol. 2-oxoisovalerate dehydrogenase (acylating; 3-methyl-2-oxopentanoate) (EC 1.2.1.25), no gene assigned.
- 2-Oxoglutarate + L-leucine ⇌ 4-methyl-2-oxopentanoate + L-glutamate in the cytosol. Leucine Transaminase (EC 2.6.1.42, 2.6.1.6, 2.6.1.67), encoded by 1111074.3.384_18.peg.
- 4-methyl-2-oxopentanoate + Coenzyme A + Nicotinamide adenine dinucleotide ⇌ Carbon dioxide + Isovaleryl-CoA + Nicotinamide adenine dinucleotide - reduced in the cytosol. 2-oxoisovalerate dehydrogenase (acylating; 4-methyl-2-oxopentaoate) (EC 1.2.1.25), no gene assigned.
- 3-hydroxy-2-methylpropanoate + Nicotinamide adenine dinucleotide → 2-methyl-3-oxopropanoate + proton + Nicotinamide adenine dinucleotide - reduced in the cytosol. 3 hydroxyisobutyrate dehydrogenase (EC 1.1.1.31), encoded by WP_002788892.1.
- D-erythro-3-Methylmalate + Nicotinamide adenine dinucleotide → 2-Oxobutanoate + Carbon dioxide + Nicotinamide adenine dinucleotide - reduced in the cytosol. (2R,3S)-3-methylmalate:NAD+ oxidoreductase, encoded by 1111074.3.83.peg.
- 2-Oxobutanoate + Hydroxy ethyl Thiamin diphosphate ⇌ (S)-2-Aceto-2-hydroxybutanoate + Thiamine diphosphate in the cytosol. (S)-2-Aceto-2-hydroxybutanoate pyruvate-lyase (carboxylating) (EC 2.2.1.6), encoded by 1111074.3.761_7.peg or 1111074.3.762_6.peg.
- (S)-2-Aceto-2-hydroxybutanoate ⇌ (R)-3-Hydroxy-3-methyl-2-oxopentanoate in the cytosol. (S)-2-Aceto-2-hydroxybutanoate isomerase (EC 1.1.1.86, 5.4.99.3), encoded by (WP_002858483.1 or CJMHH3_RS05925) or (CJMHH3_RS05925 or WP_002858483.1).
- (R)-2,3-Dihydroxy-3-methylpentanoate + Nicotinamide adenine dinucleotide phosphate ⇌ (R)-3-Hydroxy-3-methyl-2-oxopentanoate + proton + Nicotinamide adenine dinucleotide phosphate - reduced in the cytosol. (R)-2,3-Dihydroxy-3-methylpentanoate:NADP+ oxidoreductase (EC 1.1.1.86), encoded by (WP_002858483.1 or CJMHH3_RS05925) or (CJMHH3_RS05925 or WP_002858483.1).
- (S)-2-Aceto-2-hydroxybutanoate + proton + Nicotinamide adenine dinucleotide phosphate - reduced ⇌ (R)-2,3-Dihydroxy-3-methylpentanoate + Nicotinamide adenine dinucleotide phosphate in the cytosol. ketol-acid reductoisomerase (2-Acetolactate) (EC 1.1.1.86), encoded by 1111074.3.1140.peg.
- (R)-2,3-Dihydroxy-3-methylpentanoate → 3-methyl-2-oxopentanoate + Water in the cytosol. Dihydroxy-acid dehydratase (2,3-dihydroxy-3-methylpentanoate) (EC 4.2.1.9), encoded by 1111074.3.60.peg.
- proton + Pyruvate + Thiamine diphosphate → Carbon dioxide + Hydroxy ethyl Thiamin diphosphate in the cytosol. pyruvatethiamin diphosphate acetaldehydetransferase (EC 2.2.1.6), encoded by ((CJMHH3_RS03965 or WP_002852211.1) and CJMHH3_RS03970) or WP_002852093.1.
- (S)-2-Acetolactate + Thiamine diphosphate ⇌ Hydroxy ethyl Thiamin diphosphate + Pyruvate in the cytosol. 2-Acetolactate pyruvate-lyase (carboxylating) (EC 2.2.1.6), encoded by 1111074.3.761_7.peg or 1111074.3.762_6.peg.
- proton + 2 Pyruvate → (S)-2-Acetolactate + Carbon dioxide in the cytosol. acetolactate synthase (EC 2.2.1.6), encoded by WP_002852093.1.
- (S)-2-Acetolactate ⇌ 2-Oxo-3-hydroxyisovalerate in the cytosol. (S)-2-Acetolactate isomerase (EC 5.4.99.3, 1.1.1.86), encoded by 1111074.3.1140.peg.
- (R)-2,3-Dihydroxy-3-methylbutanoate + Nicotinamide adenine dinucleotide phosphate ⇌ 2-Oxo-3-hydroxyisovalerate + proton + Nicotinamide adenine dinucleotide phosphate - reduced in the cytosol. ketol-acid reductoisomerase (2,3-dihydroxy-3-methylbutanoate) (EC 1.1.1.86), encoded by 1111074.3.1140.peg.
- (R)-2,3-Dihydroxy-3-methylbutanoate + Nicotinamide adenine dinucleotide phosphate ⇌ (S)-2-Acetolactate + proton + Nicotinamide adenine dinucleotide phosphate - reduced in the cytosol. ketol-acid reductoisomerase (2,3-dihydroxy-3-methylbutanoate) (EC 1.1.1.86), encoded by 1111074.3.1140.peg.
- 3-Carboxy-2-hydroxy-4-methylpentanoate + Nicotinamide adenine dinucleotide ⇌ 3-Carboxy-4-methyl-2-oxopentanoate + proton + Nicotinamide adenine dinucleotide - reduced in the cytosol. 3-isopropylmalate dehydrogenase (EC 1.1.1.85), encoded by 1111074.3.83.peg.
- 3-Carboxy-4-methyl-2-oxopentanoate + proton → 4-methyl-2-oxopentanoate + Carbon dioxide in the cytosol. 2-Oxo-4-methyl-3-carboxypentanoate decarboxylation (EC 1.1.1.85), no gene assigned.
- 3-Carboxy-2-hydroxy-4-methylpentanoate ⇌ 2-Isopropylmaleate + Water in the cytosol. 3-isopropylmalate dehydratase (EC 4.2.1.33), encoded by 1111074.3.84_15.peg or 1111074.3.85_16.peg.
- 2-Isopropylmaleate + Water ⇌ 3-Carboxy-3-hydroxy-4-methylpentanoate in the cytosol. 2-isopropylmalate hydratase (EC 4.2.1.33), encoded by 1111074.3.84_15.peg or 1111074.3.85_16.peg.

Genes: WP_002858483.1, CJMHH3_RS05925, 1111074.3.82.peg, 1111074.3.761_7.peg, 1111074.3.762_6.peg, WP_002852093.1, CJMHH3_RS03965, WP_002852211.1, CJMHH3_RS03970, 1111074.3.1140.peg, 1111074.3.60.peg, WP_002788892.1, 1111074.3.384_18.peg, 1111074.3.83.peg, 1111074.3.84_15.peg, 1111074.3.85_16.peg

Subsystem: Valine, leucine, and isoleucine metabolism